One subsystem of Rubrobacter xylanophilus DSM 9941 (ModelSEED/ProjectNotebooks), a genome-scale metabolic model of Rubrobacter xylanophilus DSM 9941: 8 reactions and 9 genes.
The model file names no subsystems; reactions are grouped by the subsystem or pathway that their identifiers have in BiGG, VMH, KEGG or MetaCyc, so a group may be only a fragment of its pathway.

reaction | equation | compartment | EC | gene rule | PMID
Thiamin hydrolase | Thiamin + H2O ⇌ H+ + 4-Methyl-5--2-hydroxyethyl-thiazole + Toxopyrimidine | cytosol | 3.5.99.2 | peg_2437 or peg_2429 | -
ATP:4-amino-5-hydroxymethyl-2-methylpyrimidine 5-phosphotransferase | ATP + Toxopyrimidine ⇌ 4-Amino-5-phosphomethyl-2-methylpyrimidine + ADP | cytosol | 2.7.1.49 | peg_2436 | -
ATP:4-amino-2-methyl-5-phosphomethylpyrimidine phosphotransferase | ATP + 4-Amino-5-phosphomethyl-2-methylpyrimidine ⇌ 4-Amino-2-methyl-5-diphosphomethylpyrimidine + ADP | cytosol | 2.7.4.7 | peg_2436 | -
2-Methyl-4-amino-5-hydroxymethylpyrimidine-diphosphate:4-methyl-5- | H+ + 4-Amino-2-methyl-5-diphosphomethylpyrimidine + 4-Methyl-5--2-phosphoethyl-thiazole ⇌ PPi + Thiamine phosphate | cytosol | 2.5.1.3 | peg_2103 or peg_2433 | -
ATP:thiamin-phosphate phosphotransferase | ATP + Thiamine phosphate ⇌ TPP + ADP | cytosol | 2.7.4.16 | peg_2431 | -
ATP:4-methyl-5-(2-hydroxyethyl)-thiazole 2-phosphotransferase | 4-Methyl-5--2-hydroxyethyl-thiazole + ATP ⇌ ADP + 4-Methyl-5--2-phosphoethyl-thiazole | cytosol | 2.7.1.50 | peg_2435 | -
1-Deoxy-D-xylulose-5-phosphate pyruvate-lyase (carboxylating) | H+ + Pyruvate + Glyceraldehyde3-phosphate → 1-deoxy-D-xylulose5-phosphate + CO2 | cytosol | 2.2.1.7 | GAP | -
glycine oxidase | Glycine → 3 H+ + Iminoglycine | cytosol | 1.4.3.19 | peg_426 | -

Genes: peg_2103, peg_2433, peg_2435, peg_2431, peg_2437, peg_2429, GAP, peg_426, peg_2436

Subsystem: Thiamine metabolism